even iso-branched-chain fatty acid biosynthesis in an organism or community that the file does not name
Subsystem of TRUNC_050 (petemeng/metagenomics-best-practices), a genome-scale metabolic model of an organism or community that the file does not name. It holds 80 reactions and 7 genes.

reaction | equation | compartment | EC | gene rule | PMID
rxn00806_c0: L-Leucine:2-oxoglutarate aminotransferase | 2-Oxoglutarate + L-Leucine <=> L-Glutamate + 4MOP | cytosol | 2.6.1.42 | - | -
rxn00903_c0: L-Valine:2-oxoglutarate aminotransferase | 2-Oxoglutarate + L-Valine <=> L-Glutamate + 3-Methyl-2-oxobutanoate | cytosol | 2.6.1.42 | - | -
rxn01575_c0: L-Isoleucine:2-oxoglutarate aminotransferase | 2-Oxoglutarate + L-Isoleucine <=> L-Glutamate + 3MOP | cytosol | 2.6.1.42 | - | -
rxn05324_c0: Dodecanoyl-[acyl-carrier protein]:malonyl-CoA C-acyltransferase(decarboxylating, oxoacyl- and enoyl-reducing) | H+ + NADH + (2E)-Dodecenoyl-[acp] => NAD + Dodecanoyl-ACP | cytosol | 2.3.1.85, 2.3.1.86 | TRUNC_050__k141_30242_2 or TRUNC_050__k141_45374_28 | -
rxn05345_c0: dodecanoyl-[acyl-carrier-protein]:malonyl-[acyl-carrier-protein] C-acyltransferase (decarboxylating) | H+ + Dodecanoyl-ACP + Malonyl-acyl-carrierprotein- => CO2 + 3-oxotetradecanoyl-acp + ACP | cytosol | 2.3.1.179, 2.3.1.41 | TRUNC_050__k141_30242_2 or TRUNC_050__k141_45374_15 or TRUNC_050__k141_45374_20 or TRUNC_050__k141_45374_28 or TRUNC_050__k141_50134_136 | -
rxn05342_c0: (3R)-3-Hydroxytetradecanoyl-[acyl-carrier-protein]:NADP+ oxidoreductase | NADP + HMA <=> H+ + NADPH + 3-oxotetradecanoyl-acp | cytosol | 2.3.1.85, 2.3.1.86 | TRUNC_050__k141_30242_2 or TRUNC_050__k141_45374_17 or TRUNC_050__k141_45374_28 | -
rxn06556_c0: Dodecanoyl-[acyl-carrier-protein] hydrolase | H2O + Dodecanoyl-ACP => H+ + ACP + ddca | cytosol | 3.1.2.14 | - | -
rxn05329_c0: (3R)-3-Hydroxybutanoyl-[acyl-carrier-protein] hydro-lyase | (R)-3-Hydroxybutanoyl-[acyl-carrier protein] => H2O + But-2-enoyl-[acyl-carrier protein] | cytosol | 4.2.1.59 | TRUNC_050__k141_38121_33 | -
rxn05322_c0: Butyryl-[acyl-carrier protein]:malonyl-CoA C-acyltransferase(decarboxylating, oxoacyl- and enoyl-reducing) | H+ + NADH + But-2-enoyl-[acyl-carrier protein] => NAD + Butyryl-ACP | cytosol | 2.3.1.85, 2.3.1.86 | TRUNC_050__k141_30242_2 or TRUNC_050__k141_45374_28 | -
rxn05346_c0: butyryl-[acyl-carrier protein]:malonyl-[acyl-carrier-protein] C-acyltransferase (decarboxylating) | H+ + Butyryl-ACP + Malonyl-acyl-carrierprotein- => CO2 + 3-Oxohexanoyl-[acp] + ACP | cytosol | 2.3.1.179, 2.3.1.41 | TRUNC_050__k141_30242_2 or TRUNC_050__k141_45374_15 or TRUNC_050__k141_45374_20 or TRUNC_050__k141_45374_28 or TRUNC_050__k141_50134_136 | -
rxn05337_c0: (3R)-3-Hydroxyhexanoyl-[acyl-carrier-protein]:NADP+ oxidoreductase | NADP + D-3-Hydroxyhexanoyl-[acp] <=> H+ + NADPH + 3-Oxohexanoyl-[acp] | cytosol | 2.3.1.85, 2.3.1.86 | TRUNC_050__k141_30242_2 or TRUNC_050__k141_45374_17 or TRUNC_050__k141_45374_28 | -
rxn07981_c0: 3-hydroxyacyl-[acyl-carrier-protein] dehydratase (n-C4:0) | (R)-3-Hydroxyacyl-[acyl-carrier protein] <=> H2O + But-2-enoyl-[acyl-carrier protein] | cytosol | 4.2.1.59 | TRUNC_050__k141_38121_33 | -
rxn05330_c0: (3R)-3-Hydroxybutanoyl-[acyl-carrier-protein] hydro-lyase | D-3-Hydroxyhexanoyl-[acp] <=> H2O + (2E)-Hexenoyl-[acp] | cytosol | 2.3.1.85, 2.3.1.86 | TRUNC_050__k141_30242_2 or TRUNC_050__k141_38121_33 or TRUNC_050__k141_45374_28 | -
rxn05326_c0: Hexanoyl-[acyl-carrier protein]:malonyl-CoA C-acyltransferase(decarboxylating, oxoacyl- and enoyl-reducing) | H+ + NADH + (2E)-Hexenoyl-[acp] => NAD + Hexanoyl-ACP | cytosol | 2.3.1.85, 2.3.1.86 | TRUNC_050__k141_30242_2 or TRUNC_050__k141_45374_28 | -
rxn05350_c0: hexanoyl-[acyl-carrier protein]:malonyl-[acyl-carrier-protein] C-acyltransferase (decarboxylating) | H+ + Hexanoyl-ACP + Malonyl-acyl-carrierprotein- => CO2 + 3-oxooctanoyl-acp + ACP | cytosol | 2.3.1.179, 2.3.1.41 | TRUNC_050__k141_30242_2 or TRUNC_050__k141_45374_15 or TRUNC_050__k141_45374_20 or TRUNC_050__k141_45374_28 or TRUNC_050__k141_50134_136 | -
rxn05341_c0: (3R)-3-Hydroxyoctanoyl-[acyl-carrier-protein]:NADP+ oxidoreductase | NADP + (R)-3-Hydroxyoctanoyl-[acyl-carrier protein] <=> H+ + NADPH + 3-oxooctanoyl-acp | cytosol | 2.3.1.85, 2.3.1.86 | TRUNC_050__k141_30242_2 or TRUNC_050__k141_45374_17 or TRUNC_050__k141_45374_28 | -
rxn05357_c0: Hexanoyl-[acyl-carrier protein]:oxoacyl- and enoyl-reducing and thioester-hydrolysing) | H+ + NADPH + (2E)-Hexenoyl-[acp] => NADP + Hexanoyl-ACP | cytosol | 2.3.1.85, 2.3.1.86 | TRUNC_050__k141_30242_2 or TRUNC_050__k141_45374_28 | -
rxn05332_c0: (3R)-3-Hydroxypalmitoyl-[acyl-carrier-protein] hydro-lyase | R-3-hydroxypalmitoyl-acyl-carrierprotein- <=> H2O + (2E)-Hexadecenoyl-[acp] | cytosol | 2.3.1.85, 2.3.1.86 | TRUNC_050__k141_30242_2 or TRUNC_050__k141_38121_33 or TRUNC_050__k141_45374_28 | -
rxn05328_c0: Hexadecanoyl-[acyl-carrier protein]:malonyl-CoA C-acyltransferase(decarboxylating, oxoacyl- and enoyl-reducing) | H+ + NADH + (2E)-Hexadecenoyl-[acp] => NAD + hexadecanoyl-acp | cytosol | 2.3.1.85, 2.3.1.86 | TRUNC_050__k141_30242_2 or TRUNC_050__k141_45374_28 | -
rxn05354_c0: Hexadecanoyl-[acyl-carrier protein:malonyl-CoA C-acyltransferase(decarboxylating, oxoacyl- and enoyl-reducing and thioester-hydrolysing) | H+ + NADPH + (2E)-Hexadecenoyl-[acp] => NADP + hexadecanoyl-acp | cytosol | 2.3.1.85, 2.3.1.86 | TRUNC_050__k141_30242_2 or TRUNC_050__k141_45374_28 | -
rxn08392_c0: trans hexadecenoyl-[acp] reductase | H+ + NADH + (2E)-Hexadecenoyl-[acp] => NAD + Palmitoyl-ACP | cytosol | 1.3.1.9 | - | -
rxn05334_c0: (3R)-3-Hydroxybutanoyl-[acyl-carrier-protein] hydro-lyase | (R)-3-Hydroxyoctanoyl-[acyl-carrier protein] => H2O + (2E)-Octenoyl-[acp] | cytosol | 2.3.1.85, 2.3.1.86 | TRUNC_050__k141_30242_2 or TRUNC_050__k141_38121_33 or TRUNC_050__k141_45374_28 | -
rxn05325_c0: Octanoyl-[acyl-carrier protein]:malonyl-CoA C-acyltransferase(decarboxylating, oxoacyl- and enoyl-reducing) | H+ + NADH + (2E)-Octenoyl-[acp] => NAD + Octanoyl-ACP | cytosol | 2.3.1.85, 2.3.1.86 | TRUNC_050__k141_30242_2 or TRUNC_050__k141_45374_28 | -
rxn05343_c0: Octanoyl-[acyl-carrier protein]:malonyl-[acyl-carrier-protein] C-acyltransferase (decarboxylating) | H+ + Octanoyl-ACP + Malonyl-acyl-carrierprotein- => CO2 + 3-oxodecanoyl-acp + ACP | cytosol | 2.3.1.179, 2.3.1.41 | TRUNC_050__k141_30242_2 or TRUNC_050__k141_45374_15 or TRUNC_050__k141_45374_20 or TRUNC_050__k141_45374_28 or TRUNC_050__k141_50134_136 | -
rxn05338_c0: (3R)-3-Hydroxydecanoyl-[acyl-carrier-protein]:NADP+ oxidoreductase | H+ + NADPH + 3-oxodecanoyl-acp => NADP + (R)-3-Hydroxydecanoyl-[acyl-carrier protein] | cytosol | 2.3.1.85, 2.3.1.86 | TRUNC_050__k141_30242_2 or TRUNC_050__k141_45374_17 or TRUNC_050__k141_45374_28 | -
rxn05333_c0: (3R)-3-Hydroxybutanoyl-[acyl-carrier-protein] hydro-lyase | (R)-3-Hydroxydecanoyl-[acyl-carrier protein] <=> H2O + (2E)-Decenoyl-[acp] | cytosol | 2.3.1.85, 2.3.1.86 | TRUNC_050__k141_30242_2 or TRUNC_050__k141_38121_33 or TRUNC_050__k141_45374_28 | -
rxn05327_c0: Decanoyl-[acyl-carrier protein]:malonyl-CoA C-acyltransferase(decarboxylating, oxoacyl- and enoyl-reducing) | H+ + NADH + (2E)-Decenoyl-[acp] => NAD + Decanoyl-ACP | cytosol | 2.3.1.85, 2.3.1.86 | TRUNC_050__k141_30242_2 or TRUNC_050__k141_45374_28 | -
rxn05348_c0: Decanoyl-[acyl-carrier protein]:malonyl-[acyl-carrier-protein] C-acyltransferase (decarboxylating) | H+ + Decanoyl-ACP + Malonyl-acyl-carrierprotein- => CO2 + 3-oxododecanoyl-acp + ACP | cytosol | 2.3.1.179, 2.3.1.41 | TRUNC_050__k141_30242_2 or TRUNC_050__k141_45374_15 or TRUNC_050__k141_45374_20 or TRUNC_050__k141_45374_28 or TRUNC_050__k141_50134_136 | -
rxn05340_c0: (3R)-3-Hydroxydodecanoyl-[acyl-carrier-protein]:NADP+ oxidoreductase | NADP + D-3-Hydroxydodecanoyl-[acp] <=> H+ + NADPH + 3-oxododecanoyl-acp | cytosol | 2.3.1.85, 2.3.1.86 | TRUNC_050__k141_30242_2 or TRUNC_050__k141_45374_17 or TRUNC_050__k141_45374_28 | -
rxn08433_c0: fatty-acyl-ACP hydrolase | H2O + Decanoyl-ACP => H+ + ACP + Decanoate | cytosol | 3.1.2.14 | - | -
rxn05356_c0: Decanoyl-[acyl-carrier protein]:malonyl-CoA C-acyltransferase(decarboxylating, oxoacyl- and enoyl-reducing and thioester-hydrolysing) | H+ + NADPH + (2E)-Decenoyl-[acp] => NADP + Decanoyl-ACP | cytosol | 2.3.1.85, 2.3.1.86 | TRUNC_050__k141_30242_2 or TRUNC_050__k141_45374_28 | -
rxn08438_c0: fatty-acyl-ACP hydrolase | H2O + Octanoyl-ACP => H+ + ACP + octanoate | cytosol | 3.1.2.14 | - | -
rxn05352_c0: Octanoyl-[acyl-carrier protein]:malonyl-CoA C-acyltransferase(decarboxylating, oxoacyl- and enoyl-reducing and thioester-hydrolysing) | H+ + NADPH + (2E)-Octenoyl-[acp] => NADP + Octanoyl-ACP | cytosol | 2.3.1.85, 2.3.1.86 | TRUNC_050__k141_30242_2 or TRUNC_050__k141_45374_28 | -
rxn05335_c0: (3R)-3-Hydroxypalmitoyl-[acyl-carrier-protein] hydro-lyase | HMA <=> H2O + (2E)-Tetradecenoyl-[acp] | cytosol | 2.3.1.85, 2.3.1.86 | TRUNC_050__k141_30242_2 or TRUNC_050__k141_38121_33 or TRUNC_050__k141_45374_28 | -
rxn05323_c0: Tetradecanoyl-[acyl-carrier protein]:malonyl-CoA C-acyltransferase(decarboxylating, oxoacyl- and enoyl-reducing) | H+ + NADH + (2E)-Tetradecenoyl-[acp] => NAD + Myristoyl-ACP | cytosol | 2.3.1.85, 2.3.1.86 | TRUNC_050__k141_30242_2 or TRUNC_050__k141_45374_28 | -
rxn05344_c0: Tetradecanoyl-[acyl-carrier protein]:malonyl-[acyl-carrier-protein] C-acyltransferase (decarboxylating) | H+ + Myristoyl-ACP + Malonyl-acyl-carrierprotein- => CO2 + 3-oxohexadecanoyl-acp + ACP | cytosol | 2.3.1.179, 2.3.1.41 | TRUNC_050__k141_30242_2 or TRUNC_050__k141_45374_15 or TRUNC_050__k141_45374_20 or TRUNC_050__k141_45374_28 or TRUNC_050__k141_50134_136 | -
rxn05336_c0: (3R)-3-Hydroxypalmitoyl-[acyl-carrier-protein]:NADP+ oxidoreductase | NADP + R-3-hydroxypalmitoyl-acyl-carrierprotein- <=> H+ + NADPH + 3-oxohexadecanoyl-acp | cytosol | 2.3.1.85, 2.3.1.86 | TRUNC_050__k141_30242_2 or TRUNC_050__k141_45374_17 or TRUNC_050__k141_45374_28 | -
rxn08434_c0: fatty-acyl-ACP hydrolase | H2O + Myristoyl-ACP => H+ + ACP + Myristic acid | cytosol | 3.1.2.14 | - | -
rxn05351_c0: Tetradecanoyl-[acyl-carrier protein]:malonyl-CoA C-acyltransferase(decarboxylating, oxoacyl- and enoyl-reducing and thioester-hydrolysing) | H+ + NADPH + (2E)-Tetradecenoyl-[acp] => NADP + Myristoyl-ACP | cytosol | 2.3.1.85, 2.3.1.86 | TRUNC_050__k141_30242_2 or TRUNC_050__k141_45374_28 | -
rxn05339_c0: (3R)-3-Hydroxybutanoyl-[acyl-carrier protein]:NADP+ oxidoreductase | NADP + (R)-3-Hydroxybutanoyl-[acyl-carrier protein] <=> H+ + NADPH + Acetoacetyl-ACP | cytosol | 2.3.1.85, 2.3.1.86 | TRUNC_050__k141_30242_2 or TRUNC_050__k141_45374_17 or TRUNC_050__k141_45374_28 | -
rxn05347_c0: Acyl-[acyl-carrier-protein]:malonyl-[acyl-carrier-protein] C-acyltransferase (decarboxylating) | H+ + Malonyl-acyl-carrierprotein- + Acetyl-ACP => CO2 + Acetoacetyl-ACP + ACP | cytosol | 2.3.1.179, 2.3.1.41 | TRUNC_050__k141_30242_2 or TRUNC_050__k141_45374_15 or TRUNC_050__k141_45374_20 or TRUNC_050__k141_45374_28 or TRUNC_050__k141_50134_136 | -
rxn05355_c0: Dodecanoyl-[acyl-carrier protein]: malonyl-CoA C-acyltransferase(decarboxylating, oxoacyl- and enoyl-reducing and thioester-hydrolysing) | H+ + NADPH + (2E)-Dodecenoyl-[acp] => NADP + Dodecanoyl-ACP | cytosol | 2.3.1.85, 2.3.1.86 | TRUNC_050__k141_30242_2 or TRUNC_050__k141_45374_28 | -
rxn05360_c0: 4-methyl-3-oxo-hexanoyl-ACP:NADP+ oxidoreductase | H+ + NADPH + 4-methyl-3-oxo-hexanoyl-ACP <=> NADP + 4-methyl-3-hydroxy-hexanoyl-ACP | cytosol | 1.1.1.100 | TRUNC_050__k141_45374_17 | -
rxn05364_c0: 6-methyl-3-oxo-octanoyl-ACP:NADP+ oxidoreductase | H+ + NADPH + 6-methyl-3-oxo-octanoyl-ACP <=> NADP + 6-methyl-3-hydroxy-octanoyl-ACP | cytosol | 1.1.1.100 | TRUNC_050__k141_45374_17 | -
rxn05368_c0: 8-methyl-3-oxo-decanoyl-ACP:NADP+ oxidoreductase | H+ + NADPH + 8-methyl-3-oxo-decanoyl-ACP <=> NADP + 8-methyl-3-hydroxy-decanoyl-ACP | cytosol | 1.1.1.100 | TRUNC_050__k141_45374_17 | -
rxn05372_c0: 10-methyl-3-oxo-dodecanoyl-ACP:NADP+ oxidoreductase | H+ + NADPH + 10-methyl-3-oxo-dodecanoyl-ACP <=> NADP + 10-methyl-3-hydroxy-dodecanoyl-ACP | cytosol | 1.1.1.100 | TRUNC_050__k141_45374_17 | -
rxn05376_c0: 12-methyl-3-oxo-tetra-decanoyl-ACP:NADP+ oxidoreductase | H+ + NADPH + 12-methyl-3-oxo-tetra-decanoyl-ACP <=> NADP + 12-methyl-3-hydroxy-tetra-decanoyl-ACP | cytosol | 1.1.1.100 | TRUNC_050__k141_45374_17 | -
rxn05380_c0: 14-methyl-3-oxo-hexa-decanoyl-ACP:NADP+ oxidoreductase | H+ + NADPH + 14-methyl-3-oxo-hexa-decanoyl-ACP <=> NADP + 14-methyl-3-hydroxy-hexa-decanoyl-ACP | cytosol | 1.1.1.100 | TRUNC_050__k141_45374_17 | -
rxn05385_c0: 5-methyl-3-oxo-hexanoyl-ACP:NADP+ oxidoreductase | H+ + NADPH + 5-methyl-3-oxo-hexanoyl-ACP <=> NADP + 5-methyl-3-hydroxy-hexanoyl-ACP | cytosol | 1.1.1.100 | TRUNC_050__k141_45374_17 | -
rxn05389_c0: 7-methyl-3-oxo-octanoyl-ACP:NADP+ oxidoreductase | H+ + NADPH + 7-methyl-3-oxo-octanoyl-ACP <=> NADP + 7-methyl-3-hydroxy-octanoyl-ACP | cytosol | 1.1.1.100 | TRUNC_050__k141_45374_17 | -
rxn05393_c0: 9-methyl-3-oxo-decanoyl-ACP:NADP+ oxidoreductase | H+ + NADPH + 9-methyl-3-oxo-decanoyl-ACP <=> NADP + 9-methyl-3-hydroxy-decanoyl-ACP | cytosol | 1.1.1.100 | TRUNC_050__k141_45374_17 | -
rxn05397_c0: 11-methyl-3-oxo-dodecanoyl-ACP:NADP+ oxidoreductase | H+ + NADPH + 11-methyl-3-oxo-dodecanoyl-ACP <=> NADP + 11-methyl-3-hydroxy-dodecanoyl-ACP | cytosol | 1.1.1.100 | TRUNC_050__k141_45374_17 | -
rxn05401_c0: 13-methyl-3-oxo-tetra-decanoyl-ACP:NADP+ oxidoreductase | H+ + NADPH + 13-methyl-3-oxo-tetra-decanoyl-ACP <=> NADP + 13-methyl-3-hydroxy-tetra-decanoyl-ACP | cytosol | 1.1.1.100 | TRUNC_050__k141_45374_17 | -
rxn05405_c0: 15-methyl-3-oxo-hexa-decanoyl-ACP:NADP+ oxidoreductase | H+ + NADPH + 15-methyl-3-oxo-hexa-decanoyl-ACP <=> NADP + 15-methyl-3-hydroxy-hexa-decanoyl-ACP | cytosol | 1.1.1.100 | TRUNC_050__k141_45374_17 | -
rxn05410_c0: 4-methyl-3-oxo-pentanoyl-ACP:NADP+ oxidoreductase | H+ + NADPH + 4-methyl-3-oxo-pentanoyl-ACP <=> NADP + 4-methyl-3-hydroxy-pentanoyl-ACP | cytosol | 1.1.1.100 | TRUNC_050__k141_45374_17 | -
rxn05414_c0: 6-methyl-3-oxo-heptanoyl-ACP:NADP+ oxidoreductase | H+ + NADPH + 6-methyl-3-oxo-heptanoyl-ACP <=> NADP + 6-methyl-3-hydroxy-heptanoyl-ACP | cytosol | 1.1.1.100 | TRUNC_050__k141_45374_17 | -
rxn05418_c0: 8-methyl-3-oxo-nonanoyl-ACP:NADP+ oxidoreductase | H+ + NADPH + 8-methyl-3-oxo-nonanoyl-ACP <=> NADP + 8-methyl-3-hydroxy-nonanoyl-ACP | cytosol | 1.1.1.100 | TRUNC_050__k141_45374_17 | -
rxn05422_c0: 10-methyl-3-oxo-undecanoyl-ACP:NADP+ oxidoreductase | H+ + NADPH + 10-methyl-3-oxo-undecanoyl-ACP <=> NADP + 10-methyl-3-hydroxy-undecanoyl-ACP | cytosol | 1.1.1.100 | TRUNC_050__k141_45374_17 | -
rxn05426_c0: 12-methyl-3-oxo-tridecanoyl-ACP:NADP+ oxidoreductase | H+ + NADPH + 12-methyl-3-oxo-tridecanoyl-ACP <=> NADP + 12-methyl-3-hydroxy-tridecanoyl-ACP | cytosol | 1.1.1.100 | TRUNC_050__k141_45374_17 | -
rxn05430_c0: 14-methyl-3-oxo-pentadecanoyl-ACP:NADP+ oxidoreductase | H+ + NADPH + 14-methyl-3-oxo-pentadecanoyl-ACP <=> NADP + 14-methyl-3-hydroxy-pentadecanoyl-ACP | cytosol | 1.1.1.100 | TRUNC_050__k141_45374_17 | -
rxn05461_c0: 3-Hydroxyoctodecanoyl-ACP:NADP+ oxidoreductase | H+ + NADPH + 3-Oxooctodecanoyl-ACP <=> NADP + 3-Hydroxyoctodecanoyl-ACP | cytosol | 1.1.1.100 | TRUNC_050__k141_45374_17 | -
rxn05994_c0: acyl-[acyl-carrier-protein]:NAD+ oxidoreductase | H+ + NADH + trans-2,3-Dehydroacyl-[acyl-carrier protein] => NAD + Acyl-[acyl-carrier protein] | cytosol | 1.3.1.9 | - | -
rxn06698_c0: (3R)-3-Hydroxypalmitoyl-[acyl-carrier protein] hydro-lyase | R-3-hydroxypalmitoyl-acyl-carrierprotein- <=> H2O + 2-Hexadecenoyl-[acyl-carrier protein] | cytosol | 4.2.1.59 | TRUNC_050__k141_38121_33 | -
rxn07579_c0: rxn07579 | H+ + NADH + (2E)-Octadecenoyl-[acp] => NAD + Stearoyl-[acyl-carrier protein] | cytosol | 1.3.1.9 | - | -
rxn34724_c0: RXN-9548 | H2O + Stearoyl-[acyl-carrier protein] => H+ + ACP + ocdca | cytosol | 3.1.2.14 | - | -
rxn07987_c0: 3-oxoacyl-[acyl-carrier-protein] reductase (n-C12:1) | H+ + NADPH + 3-oxo-cis-dodec-5-enoyl-[acyl-carrier protein] <=> NADP + (R)-3-hydroxy-cis-dodec-5-enoyl-[acyl-carrier protein] | cytosol | 1.1.1.100 | TRUNC_050__k141_45374_17 | -
rxn07976_c0: 3-hydroxyacyl-[acyl-carrier-protein] dehydratase (n-C12:1) | (R)-3-hydroxy-cis-dodec-5-enoyl-[acyl-carrier protein] => H2O + trans-3-cis-5-dodecenoyl-[acyl-carrier protein] | cytosol | 4.2.1.59 | TRUNC_050__k141_38121_33 | -
rxn08386_c0: enoyl-[acyl-carrier-protein] reductase (NADH) (n-C12:1) | H+ + NADH + trans-3-cis-5-dodecenoyl-[acyl-carrier protein] <=> NAD + cis-dodec-5-enoyl-[acyl-carrier protein] | cytosol | 1.3.1.9 | - | -
rxn07989_c0: 3-oxoacyl-[acyl-carrier-protein] reductase (n-C14:1) | H+ + NADPH + 3-oxo-cis-myristol-7-eoyl-[acyl-carrier protein] <=> NADP + (R)-3-hydroxy-cis-myristol-7-eoyl-[acyl-carrier protein] | cytosol | 1.1.1.100 | TRUNC_050__k141_45374_17 | -
rxn07977_c0: 3-hydroxyacyl-[acyl-carrier-protein] dehydratase (n-C14:1) | (R)-3-hydroxy-cis-myristol-7-eoyl-[acyl-carrier protein] => H2O + trans-3-cis-7-myristoleoyl-[acyl-carrier protein] | cytosol | 4.2.1.59 | TRUNC_050__k141_38121_33 | -
rxn08390_c0: enoyl-[acyl-carrier-protein] reductase (NADH) (n-C14:1) | H+ + NADH + trans-3-cis-7-myristoleoyl-[acyl-carrier protein] <=> NAD + Tetradecenoyl-ACP | cytosol | 1.3.1.9 | - | -
rxn07991_c0: 3-oxoacyl-[acyl-carrier-protein] reductase (n-C16:1) | H+ + NADPH + 3-oxo-cis-palm-9-eoyl-[acyl-carrier protein] <=> NADP + (R)-3-hydroxy-cis-palm-9-eoyl-[acyl-carrier protein] | cytosol | 1.1.1.100 | TRUNC_050__k141_45374_17 | -
rxn07978_c0: 3-hydroxyacyl-[acyl-carrier-protein] dehydratase (n-C16:1) | (R)-3-hydroxy-cis-palm-9-eoyl-[acyl-carrier protein] => H2O + trans-3-cis-9-palmitoleoyl-[acyl-carrier protein] | cytosol | 4.2.1.59 | TRUNC_050__k141_38121_33 | -
rxn08394_c0: enoyl-[acyl-carrier-protein] reductase (NADH) (n-C16:1) | H+ + NADH + trans-3-cis-9-palmitoleoyl-[acyl-carrier protein] <=> NAD + Hexadecenoyl-ACP | cytosol | 1.3.1.9 | - | -
rxn07992_c0: 3-oxoacyl-[acyl-carrier-protein] reductase (n-C18:0) | H+ + NADPH + 3-Oxooctadecanoyl-[acyl-carrier protein] <=> NADP + R-3-Hydroxyoctadecanoyl-acyl-carrierprotein- | cytosol | 1.1.1.100 | TRUNC_050__k141_45374_17 | -
rxn07979_c0: 3-hydroxyacyl-[acyl-carrier-protein] dehydratase (n-C18:0) | R-3-Hydroxyoctadecanoyl-acyl-carrierprotein- => H2O + trans-octadec-2-enoyl-[acyl-carrier protein] | cytosol | 4.2.1.59 | TRUNC_050__k141_38121_33 | -
rxn07993_c0: 3-oxoacyl-[acyl-carrier-protein] reductase (n-C18:1) | H+ + NADPH + 3-oxo-cis-vacc-11-enoyl-[acyl-carrier protein] <=> NADP + (R)-3-hydroxy-cis-vacc-11-enoyl-[acyl-carrier protein] | cytosol | 1.1.1.100 | TRUNC_050__k141_45374_17 | -
rxn07980_c0: 3-hydroxyacyl-[acyl-carrier-protein] dehydratase (n-C18:1) | (R)-3-hydroxy-cis-vacc-11-enoyl-[acyl-carrier protein] => H2O + trans-3-cis-11-vacceoyl-[acyl-carrier protein] | cytosol | 4.2.1.59 | TRUNC_050__k141_38121_33 | -
rxn08398_c0: enoyl-[acyl-carrier-protein] reductase (NADH) (n-C18:1) | H+ + NADH + trans-3-cis-11-vacceoyl-[acyl-carrier protein] <=> NAD + Octadecenoyl-ACP | cytosol | 1.3.1.9 | - | -
rxn09456_c0: fatty-acyl-ACP hydrolase | H2O + Octadecanoyl-ACP => H+ + ACP + ocdca | cytosol | 3.1.2.14 | - | -